Aminoacyl-tRNA biosynthesis in Gardnerella vaginalis (strain ATCC 14019 / 317)
Subsystem of Path2Models BMID000000141481, a genome-scale metabolic model of Gardnerella vaginalis (strain ATCC 14019 / 317). It holds 26 reactions and 47 genes.
The model assigns no subsystems; reactions are grouped by the KEGG pathway of their KEGG reaction, so a group may be only a fragment of its pathway. Arrows are two-way because the pipeline did not curate directions.

- (6S)-5,6,7,8-tetrahydrofolate + N-formylmethionyl-tRNA(fMet) <-> 10-formyltetrahydrofolate(2-) + Met-tRNA(Met) in the intracellular. 10-Formyltetrahydrofolate:L-methionyl-tRNA N-formyltransferase (EC 2.1.2.9), encoded by HMPREF0421_20794. KEGG R03940.
- H(+) + diphosphate(3-) + AMP + Met-tRNA(Met) <-> ATP + L-methionine zwitterion + tRNA(Met) in the intracellular. L-Methionine:tRNAMet ligase (AMP-forming) (EC 6.1.1.10), encoded by HMPREF0421_20283 or MetaCyc_GI3V_293_MONOMER. KEGG R03659.
- H(+) + ATP + L-cysteine zwitterion + tRNA(Cys) <-> diphosphate(3-) + AMP + L-cysteinyl-tRNA(Cys) in the intracellular. L-Cysteine:tRNA(Cys) ligase (AMP-forming) (EC 6.1.1.16), encoded by HMPREF0421_21138 or MetaCyc_GI3V_1178_MONOMER. KEGG R03650.
- ATP + L-glutamate + tRNA(Glu) <-> diphosphate(3-) + AMP + L-glutamyl-tRNA(Glu) in the intracellular. L-glutamate:tRNA(Glu) ligase (AMP-forming) (EC 6.1.1.17, 6.1.1.24), encoded by HMPREF0421_20080 or HMPREF0421_21307 or MetaCyc_GI3V_81_MONOMER or MetaCyc_GI3V_1359_MONOMER. KEGG R05578.
- H2O + ATP + L-glutamine zwitterion + L-glutamyl-tRNA(Glu) <-> 2 H(+) + ADP + L-glutamate + Gln-tRNA(Gln) + phosphate in the intracellular. Glu-tRNA(Gln):L-glutamine amido-ligase(ADP-forming) (EC 6.3.5.7), encoded by HMPREF0421_20063 or HMPREF0421_20064 or HMPREF0421_20065 or MetaCyc_GI3V_64_MONOMER or MetaCyc_GI3V_66_MONOMER. KEGG R03905.
- H(+) + diphosphate(3-) + AMP + Gln-tRNA(Gln) <-> ATP + L-glutamine zwitterion + tRNA(Gln) in the intracellular. L-Glutamine:tRNA(Gln) ligase (AMP-forming) (EC 6.1.1.18), no gene assigned. KEGG R03652.
- H2O + ATP + L-glutamine zwitterion + L-aspartyl-tRNA(Asn) <-> 2 H(+) + ADP + L-glutamate + Asn-tRNA(Asn) + phosphate in the intracellular. Asp-tRNA(Asn):L-glutamine amido-ligase (ADP-forming) (EC 6.3.5.6), encoded by HMPREF0421_20063 or HMPREF0421_20064 or HMPREF0421_20065 or MetaCyc_GI3V_64_MONOMER or MetaCyc_GI3V_66_MONOMER. KEGG R04212.
- H(+) + diphosphate(3-) + AMP + Asn-tRNA(Asn) <-> L-asparagine zwitterion + ATP + tRNA(Asn) in the intracellular. L-Asparagine:tRNA(Asn) ligase (AMP-forming) (EC 6.1.1.22), no gene assigned. KEGG R03648.
- ATP + L-aspartate(1-) + tRNA(Asn) <-> diphosphate(3-) + AMP + L-aspartyl-tRNA(Asn) in the intracellular. L-Aspartate:tRNAAsp ligase (AMP-forming) (EC 6.1.1.-, 6.1.1.23), encoded by MetaCyc_GI3V_865_MONOMER. KEGG R03647.
- ATP + L-aspartate(1-) + tRNA(Asp) <-> diphosphate(3-) + AMP + L-aspartyl-tRNA(Asn) in the intracellular. L-Aspartate:tRNA(Asp) ligase (AMP-forming) (EC 6.1.1.12, 6.1.1.23), encoded by HMPREF0421_20832 or MetaCyc_GI3V_865_MONOMER. KEGG R05577.
- H(+) + diphosphate(3-) + AMP + L-isoleucyl-tRNA(Ile) <-> L-isoleucine zwitterion + ATP + tRNA(Ile) in the intracellular. L-Isoleucine:tRNA(Ile) ligase (AMP-forming) (EC 6.1.1.5), encoded by HMPREF0421_20485 or MetaCyc_GI3V_504_MONOMER. KEGG R03656.
- H(+) + diphosphate(3-) + AMP + L-histidyl-tRNA(His) <-> L-histidine zwitterion + ATP + tRNA(His) in the intracellular. L-Histidine:tRNA(His) ligase (AMP-forming) (EC 6.1.1.21), encoded by HMPREF0421_20833 or MetaCyc_GI3V_866_MONOMER. KEGG R03655.
- H(+) + diphosphate(3-) + AMP + L-phenylalanyl-tRNA(Phe) <-> ATP + tRNA(Phe) + L-phenylalanine in the intracellular. L-Phenylalanine:tRNA(Ala) ligase (AMP-forming) (EC 6.1.1.20), encoded by HMPREF0421_20584 or HMPREF0421_20586 or MetaCyc_GI3V_609_MONOMER or MetaCyc_GI3V_610_MONOMER or MetaCyc_GI3V_611_MONOMER. KEGG R03660.
- 2 H(+) + diphosphate(3-) + AMP + Arg-tRNA(Arg) <-> ATP + L-argininium(1+) + tRNA(Arg) in the intracellular. L-Arginine:tRNA(Arg) ligase (AMP-forming) (EC 6.1.1.19), encoded by HMPREF0421_21318 or MetaCyc_GI3V_1370_MONOMER. KEGG R03646.
- H(+) + diphosphate(3-) + AMP + glycyl-tRNA(Gly) <-> glycine + ATP + tRNA(Gly) in the intracellular. glycine:tRNA(Gly) ligase (AMP-forming) (EC 6.1.1.14), encoded by HMPREF0421_20511 or MetaCyc_GI3V_531_MONOMER. KEGG R03654.
- H(+) + diphosphate(3-) + AMP + L-seryl-tRNA(Ser) <-> ATP + L-serine + tRNA(Ser) in the intracellular. L-Serine:tRNA(Ser) ligase (AMP-forming) (EC 6.1.1.11), encoded by HMPREF0421_20415 or MetaCyc_GI3V_429_MONOMER. KEGG R03662.
- H(+) + ATP + L-serine + tRNA(Sec) <-> diphosphate(3-) + AMP + L-seryl-tRNA(Sec) in the intracellular. L-serine:tRNASec ligase (AMP-forming) (EC 6.1.1.11), encoded by HMPREF0421_20415 or MetaCyc_GI3V_429_MONOMER. KEGG R08218.
- H(+) + diphosphate(3-) + AMP + L-valyl-tRNA(Val) <-> L-valine zwitterion + ATP + tRNA(Val) in the intracellular. L-Valine:tRNAVal ligase (AMP-forming) (EC 6.1.1.9), encoded by HMPREF0421_21319 or MetaCyc_GI3V_1371_MONOMER. KEGG R03665.
- H(+) + diphosphate(3-) + AMP + Ala-tRNA(Ala) <-> ATP + L-alanine zwitterion + tRNA(Ala) in the intracellular. L-Alanine:tRNA(Ala) ligase (AMP-forming) (EC 6.1.1.7), encoded by HMPREF0421_21093 or MetaCyc_GI3V_1132_MONOMER. KEGG R03038.
- H(+) + ATP + L-lysinium(1+) + MNXM95609 <-> diphosphate(3-) + AMP + L-lysyl-tRNA(Lys) in the intracellular. L-Lysine:tRNALys ligase (AMP-forming) (EC 6.1.1.6), encoded by HMPREF0421_20537 or MetaCyc_GI3V_558_MONOMER. KEGG R03658.
- H(+) + diphosphate(3-) + AMP + Leu-tRNA(Leu) <-> L-leucine zwitterion + ATP + tRNA(Leu) in the intracellular. L-Leucine:tRNA(Leu) ligase (AMP-forming) (EC 6.1.1.4), encoded by HMPREF0421_20733 or MetaCyc_GI3V_766_MONOMER. KEGG R03657.
- H(+) + diphosphate(3-) + AMP + L-threonyl-tRNA(Thr) <-> L-threonine zwitterion + ATP + tRNA(Thr) in the intracellular. L-Threonine:tRNA(Thr) ligase (AMP-forming) (EC 6.1.1.3), encoded by HMPREF0421_20690 or MetaCyc_GI3V_721_MONOMER. KEGG R03663.
- H(+) + diphosphate(3-) + AMP + L-tryptophyl-tRNA(Trp) <-> ATP + tRNA(Trp) + L-tryptophan zwitterion in the intracellular. L-Tryptophan -tRNA(Trp) ligase (AMP-forming) (EC 6.1.1.2), encoded by HMPREF0421_20153 or MetaCyc_GI3V_156_MONOMER. KEGG R03664.
- H(+) + diphosphate(3-) + AMP + L-tyrosyl-tRNA(Tyr) <-> ATP + L-tyrosine zwitterion + tRNA(Tyr) in the intracellular. L-Tyrosine:tRNA(Tyr) ligase (AMP-forming) (EC 6.1.1.1), encoded by HMPREF0421_20590 or MetaCyc_GI3V_615_MONOMER. KEGG R02918.
- H(+) + diphosphate(3-) + AMP + L-prolyl-tRNA(Pro) <-> L-proline + ATP + tRNA(Pro) in the intracellular. L-proline:tRNA(Pro) ligase (AMP-forming) (EC 6.1.1.15), encoded by HMPREF0421_20938 or MetaCyc_GI3V_974_MONOMER. KEGG R03661.
- H(+) + ATP + tRNA(Gln) + L-glutamate <-> diphosphate(3-) + AMP + L-glutamyl-tRNA(Glu) in the intracellular. L-Glutamate:tRNA(Gln) ligase (AMP-forming) (EC 6.1.1.24), encoded by MetaCyc_GI3V_1359_MONOMER. KEGG R03651.

Genes: HMPREF0421_20794, HMPREF0421_20080, HMPREF0421_21307, MetaCyc_GI3V_81_MONOMER, MetaCyc_GI3V_1359_MONOMER, HMPREF0421_20485, MetaCyc_GI3V_504_MONOMER, HMPREF0421_20833, MetaCyc_GI3V_866_MONOMER, HMPREF0421_20584, HMPREF0421_20586, MetaCyc_GI3V_609_MONOMER, MetaCyc_GI3V_610_MONOMER, MetaCyc_GI3V_611_MONOMER, HMPREF0421_21318, MetaCyc_GI3V_1370_MONOMER, HMPREF0421_21138, MetaCyc_GI3V_1178_MONOMER, HMPREF0421_20511, MetaCyc_GI3V_531_MONOMER, HMPREF0421_20832, MetaCyc_GI3V_865_MONOMER, HMPREF0421_20415, MetaCyc_GI3V_429_MONOMER, HMPREF0421_20283, MetaCyc_GI3V_293_MONOMER, HMPREF0421_21319, MetaCyc_GI3V_1371_MONOMER, HMPREF0421_21093, MetaCyc_GI3V_1132_MONOMER, HMPREF0421_20537, MetaCyc_GI3V_558_MONOMER, HMPREF0421_20733, MetaCyc_GI3V_766_MONOMER, HMPREF0421_20690, MetaCyc_GI3V_721_MONOMER, HMPREF0421_20153, MetaCyc_GI3V_156_MONOMER, HMPREF0421_20590, MetaCyc_GI3V_615_MONOMER, HMPREF0421_20938, MetaCyc_GI3V_974_MONOMER, HMPREF0421_20063, HMPREF0421_20064, HMPREF0421_20065, MetaCyc_GI3V_64_MONOMER, MetaCyc_GI3V_66_MONOMER